Sulfur metabolism in Actinoplanes missouriensis 431
Subsystem of KBase model GCF_000284295.1, a genome-scale metabolic model of Actinoplanes missouriensis 431. It holds 4 reactions and 4 genes.
The model file names no subsystems; reactions are grouped by the subsystem or pathway that their identifiers have in BiGG, VMH, KEGG or MetaCyc, so a group may be only a fragment of its pathway.

1. AMP,sulfite:thioredoxin-disulfide oxidoreductase(adenosine-5'-phosphosulfate-forming), EC 1.8.4.10
   APS + trdrd -> AMP + H+ + Sulfite + trdox  (cytosol)
   Genes: AMIS_RS35985

2. adenosine 3',5'-bisphosphate,sulfite:oxidized-thioredoxin oxidoreductase (3'-phosphoadenosine-5'-phosphosulfate -forming), EC 1.8.4.8
   3-phosphoadenylylsulfate + trdrd -> Adenosine 3-5-bisphosphate + H+ + Sulfite + trdox  (cytosol)
   Genes: AMIS_RS35985

3. FMNH2-dependent monooxygenase (methanesulfonate), EC 1.14.14.34
   O2 + FMNH2 + methanesulfonate -> H2O + FMN + Formaldehyde + H+ + Sulfite  (cytosol)
   Genes: AMIS_RS18845 and AMIS_RS16840 and AMIS_RS19485

4. L-homocysteine hydrogen-sulfide-lyase (deaminating; 2-oxobutanoate-forming), EC 4.4.1.2
   NH3 + H+ + 2-Oxobutyrate + H2S -> H2O + Homocysteine  (cytosol)